KBase model GCF_000014025.1: Pentose phosphate pathway
Organism: Aliarcobacter butzleri RM4018
5 reactions and 5 genes.
The model file names no subsystems; reactions are grouped by the subsystem or pathway that their identifiers have in BiGG, VMH, KEGG or MetaCyc, so a group may be only a fragment of its pathway.

1. sedoheptulose-7-phosphate:D-glyceraldehyde-3-phosphate glyceronetransferase, EC 2.2.1.2
   Glyceraldehyde3-phosphate + Sedoheptulose7-phosphate <-> D-fructose-6-phosphate + D-Erythrose4-phosphate  (cytosol)
   Genes: ABU_RS01115

2. Sedoheptulose-7-phosphate:D-glyceraldehyde-3-phosphate glycolaldehyde transferase, EC 2.2.1.1
   Glyceraldehyde3-phosphate + Sedoheptulose7-phosphate <-> ribose-5-phosphate + D-Xylulose5-phosphate  (cytosol)
   Genes: tkt [ABU_RS00915]

3. D-ribose-5-phosphate aldose-ketose-isomerase, EC 5.3.1.6
   ribose-5-phosphate <-> D-Ribulose5-phosphate  (cytosol)
   Genes: rpiB [ABU_RS03180]

4. D-Ribulose-5-phosphate 3-epimerase, EC 5.1.3.1
   D-Ribulose5-phosphate <-> D-Xylulose5-phosphate  (cytosol)
   Genes: rpe [ABU_RS04305]

5. ATP:D-ribose-5-phosphate diphosphotransferase, EC 2.7.6.1
   ATP + ribose-5-phosphate <-> AMP + H+ + PRPP  (cytosol)
   Genes: ABU_RS02410